One subsystem of Path2Models BMID000000140555, a genome-scale metabolic model of Brucella melitensis (strain M5-90): 3 reactions and 3 genes.
The model assigns no subsystems; reactions are grouped by the KEGG pathway of their KEGG reaction, so a group may be only a fragment of its pathway. Arrows are two-way because the pipeline did not curate directions.

1. 3-hydroxy-5-methylhex-4-enoyl-CoA:NAD+ oxidoreductase, EC 1.1.1.35
   H(+) + NADH(2-) + 5-methyl-3-oxo-4-hexenoyl-CoA <-> 3-hydroxy-5-methylhex-4-enoyl-CoA + NAD(+)  (intracellular)
   Genes: BM590_B0759

2. 3-hydroxy-5-methylhex-4-enoyl-CoA hydro-lyase, EC 4.2.1.-, 4.2.1.17
   H2O + (2E)-5-methylhexa-2,4-dienoyl-CoA <-> 3-hydroxy-5-methylhex-4-enoyl-CoA  (intracellular)
   Genes: BM590_A2172 or BM590_B0759

3. 3-hydroxy-3-(4-methylpent-3-en-1-yl)glutaryl-CoA acetate-lyase (7-methyl-3-oxooct-6-enoyl-CoA-forming), EC 4.1.3.26, 4.1.3.4
   4 H(+) + acetate + 7-methyl-3-oxooct-6-enoyl-CoA OK <-> 4 H(+) + 3-hydroxy-3-(4-methylpent-3-en-1-yl)glutaryl-CoA(5-)  (intracellular)
   Genes: BM590_A0016

Subsystem: Geraniol degradation